Pathway: Steroid degradation - Mycobacterium tuberculosis BT1
KEGG pathway mtut00984
Organism: Mycobacterium tuberculosis BT1 (Prokaryotes > Bacteria > Actinomycetota > Mycobacterium)
Derived from the reference map by orthology, which does not show that the pathway is active here.
Class: Metabolism > Xenobiotics biodegradation and metabolism

[Reactions]
Cholesterol => Cholest-4-en-3-one. Cholesterol + Oxygen <=> Cholest-4-en-3-one + Hydrogen peroxide (R01459, EC 1.1.3.6). Catalysed by cholesterol oxidase: choD (HKBT1_3600).
Cholest-4-en-3-one => Delta4-Dafachronic acid. Cholest-4-en-3-one + 6 Reduced ferredoxin + 6 H+ + 3 Oxygen <=> Delta4-Dafachronic acid + 6 Oxidized ferredoxin + 4 H2O (R11357, EC 1.14.15.29). Catalysed by cholest-4-en-3-one 26-monooxygenase: cyp125 (HKBT1_3746).
Androstenedione => Androsta-1,4-diene-3,17-dione. Androstenedione + Acceptor <=> Androsta-1,4-diene-3,17-dione + Reduced acceptor (R09884, EC 1.3.99.4). Catalysed by 3-oxosteroid 1-dehydrogenase: HKBT1_3738.
Androsta-1,4-diene-3,17-dione => 9alpha-Hydroxyandrosta-1,4-diene-3,17-dione. Androsta-1,4-diene-3,17-dione + 2 Reduced ferredoxin + 2 H+ + Oxygen <=> 9alpha-Hydroxyandrosta-1,4-diene-3,17-dione + 2 Oxidized ferredoxin + H2O (R09860, EC 1.14.15.30). Catalysed by 3-ketosteroid 9alpha-monooxygenase subunit A: HKBT1_3727; 3-ketosteroid 9alpha-monooxygenase subunit B: hmp (HKBT1_3773).
3-Hydroxy-9,10-secoandrosta-1,3,5(10)-triene-9,17-dione => 3,4-Dihydroxy-9,10-secoandrosta-1,3,5(10)-triene-9,17-dione. 3-Hydroxy-9,10-secoandrosta-1,3,5(10)-triene-9,17-dione + Reduced FMN + Oxygen <=> 3,4-Dihydroxy-9,10-secoandrosta-1,3,5(10)-triene-9,17-dione + FMN + H2O (R09819, EC 1.14.14.12). Catalysed by 3-hydroxy-9,10-secoandrosta-1,3,5(10)-triene-9,17-dione monooxygenase: HKBT1_3772; 3-hydroxy-9,10-secoandrosta-1,3,5(10)-triene-9,17-dione monooxygenase reductase component: HKBT1_3769.
3,4-Dihydroxy-9,10-secoandrosta-1,3,5(10)-triene-9,17-dione => 3-Hydroxy-5,9,17-trioxo-4,5:9,10-disecoandrosta-1(10),2-dien-4-oate. 3,4-Dihydroxy-9,10-secoandrosta-1,3,5(10)-triene-9,17-dione + Oxygen <=> 3-Hydroxy-5,9,17-trioxo-4,5:9,10-disecoandrosta-1(10),2-dien-4-oate (R04597, EC 1.13.11.25). Catalysed by 3,4-dihydroxy-9,10-secoandrosta-1,3,5(10)-triene-9,17-dione 4,5-dioxygenase: bphC (HKBT1_3770).
3-Hydroxy-5,9,17-trioxo-4,5:9,10-disecoandrosta-1(10),2-dien-4-oate => 3-[(3aS,4S,7aS)-7a-Methyl-1,5-dioxo-octahydro-1H-inden-4-yl]propanoate. 3-Hydroxy-5,9,17-trioxo-4,5:9,10-disecoandrosta-1(10),2-dien-4-oate + H2O <=> 3-[(3aS,4S,7aS)-7a-Methyl-1,5-dioxo-octahydro-1H-inden-4-yl]propanoate + (2Z,4Z)-2-Hydroxyhexa-2,4-dienoate (R09883, EC 3.7.1.17). Catalysed by 4,5:9,10-diseco-3-hydroxy-5,9,17-trioxoandrosta-1(10),2-diene-4-oate hydrolase: bphD (HKBT1_3771).
3-[(3aS,4S,7aS)-7a-Methyl-1,5-dioxo-octahydro-1H-inden-4-yl]propanoate => 3-[(3aS,4S,7aS)-7a-Methyl-1,5-dioxo-octahydro-1H-inden-4-yl]propanoyl-CoA. ATP + 3-[(3aS,4S,7aS)-7a-Methyl-1,5-dioxo-octahydro-1H-inden-4-yl]propanoate + CoA <=> AMP + Diphosphate + 3-[(3aS,4S,7aS)-7a-Methyl-1,5-dioxo-octahydro-1H-inden-4-yl]propanoyl-CoA (R10769, EC 6.2.1.41). Catalysed by HIP---CoA ligase: fadD3 (HKBT1_3762).
3-[(3aS,4S,7aS)-7a-Methyl-1,5-dioxo-octahydro-1H-inden-4-yl]propanoyl-CoA <=> 3-[(3aS,4S,5R,7aS)-5-Hydroxy-7a-methyl-1-oxooctahydro-1H-inden-4-yl]propanoyl-CoA (R13475, EC 1.1.-.-). Catalysed by hydroxylacyl dehydrogenase: HKBT1_3760.
3-[(3aS,4S,5R,7aS)-5-Hydroxy-7a-methyl-1-oxooctahydro-1H-inden-4-yl]propanoyl-CoA => (2E)-3-[(3aS,4S,5R,7aS)-5-Hydroxy-7a-methyl-1-oxooctahydro-1H-inden-4-yl]prop-2-enoyl-CoA. 3-[(3aS,4S,5R,7aS)-5-Hydroxy-7a-methyl-1-oxooctahydro-1H-inden-4-yl]propanoyl-CoA + Acceptor <=> (2E)-3-[(3aS,4S,5R,7aS)-5-Hydroxy-7a-methyl-1-oxooctahydro-1H-inden-4-yl]prop-2-enoyl-CoA + Reduced acceptor (R13476, EC 1.3.99.-). Catalysed by 5OH-HIP-CoA dehydrogenase: fadE33 (HKBT1_3765); 5OH-HIP-CoA dehydrogenase: fadE30 (HKBT1_3761).
(2E)-3-[(3aS,4S,5R,7aS)-5-Hydroxy-7a-methyl-1-oxooctahydro-1H-inden-4-yl]prop-2-enoyl-CoA => 3-[(3aS,4S,5R,7aS)-5-Hydroxy-7a-methyl-1-oxooctahydro-1H-inden-4-yl]-3-hydroxypropanoyl-CoA. (2E)-3-[(3aS,4S,5R,7aS)-5-Hydroxy-7a-methyl-1-oxooctahydro-1H-inden-4-yl]prop-2-enoyl-CoA + H2O <=> 3-[(3aS,4S,5R,7aS)-5-Hydroxy-7a-methyl-1-oxooctahydro-1H-inden-4-yl]-3-hydroxypropanoyl-CoA (R13477, EC 4.2.1.-). Catalysed by enoyl-CoA hydratase: HKBT1_0140.
3-[(3aS,4S,5R,7aS)-5-Hydroxy-7a-methyl-1-oxooctahydro-1H-inden-4-yl]-3-hydroxypropanoyl-CoA <=> 3-[(3aS,4S,5R,7aS)-5-Hydroxy-7a-methyl-1-oxooctahydro-1H-inden-4-yl]-3-oxopropanoyl-CoA (R13478). Catalysed by 3-hydroxyl acyl-CoA dehydrogenase: HKBT1_3749.
3-[(3aS,4S,5R,7aS)-5-Hydroxy-7a-methyl-1-oxooctahydro-1H-inden-4-yl]-3-oxopropanoyl-CoA => Acetyl-CoA + (3aS,4S,5R,7aS)-5-Hydroxy-7a-methyl-1-oxooctahydro-1H-indene-4-carboxyl-CoA. 3-[(3aS,4S,5R,7aS)-5-Hydroxy-7a-methyl-1-oxooctahydro-1H-inden-4-yl]-3-oxopropanoyl-CoA + CoA <=> (3aS,4S,5R,7aS)-5-Hydroxy-7a-methyl-1-oxooctahydro-1H-indene-4-carboxyl-CoA + Acetyl-CoA (R13479, EC 2.3.1.16). Catalysed by acetyl-CoA acyltransferase: ltp1 (HKBT1_2935), fadA5 (HKBT1_3747), fadA6 (HKBT1_3757).
(3aS,4S,5R,7aS)-5-Hydroxy-7a-methyl-1-oxooctahydro-1H-indene-4-carboxyl-CoA <=> (7aS)-7a-Methyl-1,5-dioxo-2,3,5,6,7,7a-hexahydro-1H-indene-4-carboxyl-CoA (R13480). Catalysed by hydroxylacyl dehydrogenase: HKBT1_3760; acyl-CoA dehydrogenase: HKBT1_3754.
(7aS)-7a-Methyl-1,5-dioxo-2,3,5,6,7,7a-hexahydro-1H-indene-4-carboxyl-CoA => (3R)-2-(2-carboxyethyl)-3-methyl-6-oxocyclohex-1-ene-1-carboxyl-CoA. (7aS)-7a-Methyl-1,5-dioxo-2,3,5,6,7,7a-hexahydro-1H-indene-4-carboxyl-CoA + H2O <=> (3R)-2-(2-carboxyethyl)-3-methyl-6-oxocyclohex-1-ene-1-carboxyl-CoA (R13481, EC 4.1.-.-). Catalysed by HIEC-CoA hydrolase: echA20 (HKBT1_3751).
(3R)-2-(2-carboxyethyl)-3-methyl-6-oxocyclohex-1-ene-1-carboxyl-CoA => 9-Carboxy-6-methyl-3,7-dioxononanoyl-CoA. (3R)-2-(2-carboxyethyl)-3-methyl-6-oxocyclohex-1-ene-1-carboxyl-CoA + H2O <=> 9-Carboxy-6-methyl-3,7-dioxononanoyl-CoA (R13482, EC 4.1.-.-). Catalysed by COCHEA-CoA hydrolase alpha subunit: HKBT1_3752; COCHEA-CoA hydrolase beta subunit: HKBT1_3753.
9-Carboxy-6-methyl-3,7-dioxononanoyl-CoA => Acetyl-CoA + 7-Carboxy-4-methyl-5-oxoheptanoyl-CoA. 9-Carboxy-6-methyl-3,7-dioxononanoyl-CoA + CoA <=> 7-Carboxy-4-methyl-5-oxoheptanoyl-CoA + Acetyl-CoA (R13483, EC 2.3.1.16). Catalysed by acetyl-CoA acyltransferase: ltp1, fadA5, fadA6.
7-Carboxy-4-methyl-5-oxoheptanoyl-CoA => (2E)-7-Carboxy-4-methyl-5-oxohept-2-enoyl-CoA. 7-Carboxy-4-methyl-5-oxoheptanoyl-CoA + Acceptor <=> (2E)-7-Carboxy-4-methyl-5-oxohept-2-enoyl-CoA + Reduced acceptor (R13484, EC 1.3.99.-). Catalysed by acyl-CoA dehydrogenase: fadE31 (HKBT1_3763); acyl-CoA dehydrogenase: fadE32 (HKBT1_3764).
(2E)-7-Carboxy-4-methyl-5-oxohept-2-enoyl-CoA => 7-Carboxy-3-hydroxy-4-methyl-5-oxoheptanoyl-CoA. (2E)-7-Carboxy-4-methyl-5-oxohept-2-enoyl-CoA + H2O <=> 7-Carboxy-3-hydroxy-4-methyl-5-oxoheptanoyl-CoA (R13485, EC 4.2.1.-). Catalysed by enoyl-CoA hydratase: echA13 (HKBT1_2029).
Delta4-Dafachronic acid => (25S)-3-Oxocholest-4-en-26-oyl-CoA. ATP + Delta4-Dafachronic acid + CoA <=> AMP + Diphosphate + (25S)-3-Oxocholest-4-en-26-oyl-CoA (R10770, EC 6.2.1.42). Catalysed by 3-oxocholest-4-en-26-oate---CoA ligase: fadD19 (HKBT1_3716).
(25S)-3-Oxocholest-4-en-26-oyl-CoA => 3-Oxocholest-4,24-dien-26-oyl-CoA. (25S)-3-Oxocholest-4-en-26-oyl-CoA + Acceptor <=> 3-Oxocholest-4,24-dien-26-oyl-CoA + Reduced acceptor (R13463, EC 1.3.99.-). Catalysed by 3-oxocholest-4-en-26-oyl-CoA dehydrogenase alpha subunit: fadE26 (HKBT1_3706); 3-oxocholest-4-en-26-oyl-CoA dehydrogenase beta subunit: fadE27 (HKBT1_3707).
Cholest-4-en-3-one => (25R)-3-Oxocholest-4-en-26-oate. Cholest-4-en-3-one + 6 Reduced [2Fe-2S] ferredoxin + 3 Oxygen <=> (25R)-3-Oxocholest-4-en-26-oate + 6 Oxidized [2Fe-2S] ferredoxin + 4 H2O (R11361, EC 1.14.15.28). Catalysed by cholest-4-en-3-one 26-monooxygenase: cyp142 (HKBT1_3719).
(25R)-3-Oxocholest-4-en-26-oate => (25R)-3-Oxocholest-4-en-26-oyl-CoA. (25R)-3-Oxocholest-4-en-26-oate + ATP + CoA <=> (25R)-3-Oxocholest-4-en-26-oyl-CoA + AMP + Diphosphate (R13461, EC 6.2.1.42). Catalysed by 3-oxocholest-4-en-26-oate---CoA ligase: fadD19.
(25R)-3-Oxocholest-4-en-26-oyl-CoA <=> (25S)-3-Oxocholest-4-en-26-oyl-CoA (R13462, EC 5.1.99.4). Catalysed by alpha-methylacyl-CoA racemase: far (HKBT1_0898), mcr (HKBT1_1214).
Cholesterol => Cholest-4-en-3-one. Cholesterol + NAD+ <=> Cholest-4-en-3-one + NADH + H+ (R09920, EC 1.1.1.145, 5.3.3.1). Catalysed by 3beta-hydroxy-Delta5-steroid dehydrogenase / steroid Delta-isomerase: HKBT1_1172.
5-Androstene-3,17-dione <=> Androstenedione (R09955, EC 5.3.3.1). Catalysed by steroid Delta-isomerase: HKBT1_0799.
3,24-Dioxocholest-4-en-26-oyl-CoA => Propanoyl-CoA + 3-Oxochol-4-en-24-oyl-CoA. 3,24-Dioxocholest-4-en-26-oyl-CoA + CoA <=> 3-Oxochol-4-en-24-oyl-CoA + Propanoyl-CoA (R13467, EC 2.3.1.16). Catalysed by acetyl-CoA acyltransferase: ltp1, fadA5, fadA6.
3-Oxochol-4-en-24-oyl-CoA => 3-Oxochol-4,22-dien-24-oyl-CoA. 3-Oxochol-4-en-24-oyl-CoA + Acceptor <=> 3-Oxochol-4,22-dien-24-oyl-CoA + Reduced acceptor (R13468, EC 1.3.99.-). Catalysed by 3-oxochol-4-en-24-oyl-CoA dehydrogenase: fadE34 (HKBT1_3775).
3-Oxochol-4,22-dien-24-oyl-CoA => (22S)-Hydroxy-3-oxochol-4-en-24-oyl-CoA. 3-Oxochol-4,22-dien-24-oyl-CoA + H2O <=> (22S)-Hydroxy-3-oxochol-4-en-24-oyl-CoA (R13469). Catalysed by 3-oxochol-4,22-dien-24-oyl-CoA hydratase (S-form): HKBT1_3739.
(22S)-Hydroxy-3-oxochol-4-en-24-oyl-CoA => 3,22-Dioxochol-4-en-24-oyl-CoA. (22S)-Hydroxy-3-oxochol-4-en-24-oyl-CoA + NAD+ <=> 3,22-Dioxochol-4-en-24-oyl-CoA + NADH + H+ (R13470, EC 1.1.1.-). Catalysed by (22S)-hydroxy-3-oxochol-4-en-24-oyl-CoA dehydrogenase: fabG6 (HKBT1_3704).
3,22-Dioxochol-4-en-24-oyl-CoA => Acetyl-CoA + 3-Oxopregnene-20-carboxyl-CoA. 3,22-Dioxochol-4-en-24-oyl-CoA + CoA <=> 3-Oxopregnene-20-carboxyl-CoA + Acetyl-CoA (R13471, EC 2.3.1.16). Catalysed by acetyl-CoA acyltransferase: ltp1, fadA5, fadA6.
3-Oxopregnene-20-carboxyl-CoA => 3-Oxo-4,17-pregnadiene-20-carboxyl-CoA. 3-Oxopregnene-20-carboxyl-CoA + Acceptor <=> 3-Oxo-4,17-pregnadiene-20-carboxyl-CoA + Reduced acceptor (R13472). Catalysed by 3-oxo-4-pregnene-20-carboxyl-CoA dehydrogenase alpha subunit: fadE28 (HKBT1_3745); 3-oxo-4-pregnene-20-carboxyl-CoA dehydrogenase beta subunit: fadE29 (HKBT1_3744).
3-Oxo-4,17-pregnadiene-20-carboxyl-CoA => 17-Hydroxy-3-oxo-4-pregnene-20-carboxyl-CoA. 3-Oxo-4,17-pregnadiene-20-carboxyl-CoA + H2O <=> 17-Hydroxy-3-oxo-4-pregnene-20-carboxyl-CoA (R13473, EC 4.2.1.-). Catalysed by 3-oxo-4,17-pregnadiene-20-carboxyl-CoA hydratase alpha subunit: HKBT1_3743; 3-oxo-4,17-pregnadiene-20-carboxyl-CoA hydratase beta subunit: HKBT1_3742.
17-Hydroxy-3-oxo-4-pregnene-20-carboxyl-CoA => Propanoyl-CoA + Androstenedione. 17-Hydroxy-3-oxo-4-pregnene-20-carboxyl-CoA <=> Androstenedione + Propanoyl-CoA (R13474, EC 4.1.3.-). Catalysed by 17-hydroxy-3-oxo-4-pregnene-20-carboxyl-CoA lyase: ltp2 (HKBT1_3741).
